Purine and Pyrimidine Biosynthesis in Achromobacter xylosoxidans
Subsystem of Achromobacter xylosoxidans GCA_042235685.1 (cristalzucsd/Achromobacter_xylosoxidans), a genome-scale metabolic model of Achromobacter xylosoxidans. It holds 27 reactions and 22 genes.
The model file names no subsystems; reactions are grouped by the subsystem or pathway that their identifiers have in BiGG, VMH, KEGG or MetaCyc, so a group may be only a fragment of its pathway.

1. Dihydroorotase (DHORTS), EC 3.5.2.3
   (S)-Dihydroorotate + H2O <-> H+ + N-Carbamoyl-L-aspartate  (cytoplasm)
   Genes: G_XHF46275__46__1 [XHF46275.1]
   Rhea 24296, 24298; KEGG R01993; MetaNetX MNXR97428

2. Orotidine-5'-phosphate decarboxylase (OMPDC), EC 4.1.1.23
   H+ + Orotidine 5'-phosphate -> UMP + CO2  (cytoplasm)
   Genes: G_XHF44679__46__1 [XHF44679.1]
   Rhea 11597, 11599; KEGG R00965; MetaNetX MNXR102190

3. Orotate phosphoribosyltransferase (ORPT), EC 2.4.2.10
   Orotidine 5'-phosphate + Diphosphate <-> 5-Phospho-alpha-D-ribose 1-diphosphate + Orotate  (cytoplasm)
   Genes: G_XHF45148__46__1 [XHF45148.1]
   Rhea 10381, 10383; KEGG R01870; MetaNetX MNXR102231

4. Glutamine phosphoribosyldiphosphate amidotransferase (GLUPRT), EC 2.4.2.14
   L-Glutamine + H2O + 5-Phospho-alpha-D-ribose 1-diphosphate -> Diphosphate + L-Glutamate + 5-Phospho-beta-D-ribosylamine  (cytoplasm)
   Genes: G_XHF47761__46__1 [XHF47761.1] or G_XHF47761__46__1 [XHF47761.1]
   Rhea 14905, 14908; KEGG R01072; MetaNetX MNXR100287

5. Phosphoribosylglycinamide synthase (PRAGSr), EC 6.3.4.13
   ATP + Glycine + 5-Phospho-beta-D-ribosylamine <-> H+ + ADP + Phosphate + N1-(5-Phospho-D-ribosyl)glycinamide  (cytoplasm)
   Genes: G_XHF47216__46__1 [XHF47216.1]
   KEGG R04144; MetaNetX MNXR103139

6. Phosphoribosylglycinamide formyltransferase (GARFT), EC 2.1.2.2
   10-Formyltetrahydrofolate + N1-(5-Phospho-D-ribosyl)glycinamide <-> H+ + 5,6,7,8-Tetrahydrofolate + N2-Formyl-N1-(5-phospho-D-ribosyl)glycinamide  (cytoplasm)
   Genes: G_XHF48915__46__1 [XHF48915.1]
   Rhea 15053, 15054; KEGG R04325; MetaNetX MNXR99623

7. Phosphoribosylformylglycinamidine synthase (PRFGS), EC 6.3.5.3
   ATP + L-Glutamine + H2O + N2-Formyl-N1-(5-phospho-D-ribosyl)glycinamide -> 2-(Formamido)-N1-(5-phospho-D-ribosyl)acetamidine + H+ + ADP + Phosphate + L-Glutamate  (cytoplasm)
   Genes: G_XHF48748__46__1 [XHF48748.1] or G_XHF48748__46__1 [XHF48748.1]
   Rhea 17132, 17129; MetaNetX MNXR138721

8. Phosphoribosylaminoimidazole synthase (PRAIS), EC 6.3.3.1
   2-(Formamido)-N1-(5-phospho-D-ribosyl)acetamidine + ATP -> 2 H+ + ADP + 5-amino-1-(5-phospho-D-ribosyl)imidazole + Phosphate  (cytoplasm)
   Genes: G_XHF46386__46__1 [XHF46386.1]
   Rhea 23033, 23032; MetaNetX MNXR138720

9. Phosphoribosylaminoimidazole carboxylase (AIRC2), EC 6.3.4.18
   5-amino-1-(5-phospho-D-ribosyl)imidazole + ATP + Bicarbonate -> H+ + ADP + Phosphate + 5-phosphoribosyl-5-carboxyaminoimidazole  (cytoplasm)
   Genes: G_XHF44262__46__1 [XHF44262.1]
   Rhea 19318, 19320; MetaNetX MNXR95644

10. Phosphoribosylaminoimidazole carboxylase (mutase rxn) (AIRC3), EC 5.4.99.18
   5-amino-1-(5-phospho-D-ribosyl)imidazole-4-carboxylate <-> 5-phosphoribosyl-5-carboxyaminoimidazole  (cytoplasm)
   Genes: G_XHF44263__46__1 [XHF44263.1]
   Rhea 13194, 13196; KEGG R07405; MetaNetX MNXR95645

11. Phosphoribosylaminoimidazolecarboxamide formyltransferase (AICART), EC 2.1.2.3
   10-Formyltetrahydrofolate + 5-Amino-1-(5-Phospho-D-ribosyl)imidazole-4-carboxamide <-> 5,6,7,8-Tetrahydrofolate + 5-Formamido-1-(5-phospho-D-ribosyl)imidazole-4-carboxamide  (cytoplasm)
   Genes: G_XHF46488__46__1 [XHF46488.1]
   Rhea 22192, 22193; KEGG R04560; MetaNetX MNXR95639

12. IMP cyclohydrolase (IMPC), EC 2.1.2.3, 3.5.4.10
   IMP + H2O <-> 5-Formamido-1-(5-phospho-D-ribosyl)imidazole-4-carboxamide  (cytoplasm)
   Genes: G_XHF46488__46__1 [XHF46488.1]
   Rhea 18446, 18445; KEGG R01127; MetaNetX MNXR100783

13. GAR transformylase-T (GART), EC 2.1.2.-
   ATP + Formate + N1-(5-Phospho-D-ribosyl)glycinamide -> H+ + ADP + Phosphate + N2-Formyl-N1-(5-phospho-D-ribosyl)glycinamide  (cytoplasm)
   Genes: G_XHF45113__46__1 [XHF45113.1]
   Rhea 24830, 24832; KEGG R06974; MetaNetX MNXR100042

14. Dihydoorotic acid dehydrogenase (quinone8) (DHORD2)
   (S)-Dihydroorotate + Ubiquinone-8 -> Ubiquinol-8 + Orotate  (cytoplasm)
   Genes: G_XHF46516__46__1 [XHF46516.1]
   Rhea 28689, 28688; MetaNetX MNXR97418

15. Aspartate carbamoyltransferase (ASPCT), EC 2.1.3.2
   L-Aspartate + Carbamoyl phosphate -> H+ + Phosphate + N-Carbamoyl-L-aspartate  (cytoplasm)
   Genes: G_XHF46067__46__1 [XHF46067.1] or G_XHF47047__46__1 [XHF47047.1]
   Rhea 20015, 20014; KEGG R01397; MetaNetX MNXR96080

16. Phosphoribosylaminoimidazolesuccinocarboxamide synthase (PRASCSi), EC 6.3.2.6
   L-Aspartate + 5-amino-1-(5-phospho-D-ribosyl)imidazole-4-carboxylate + ATP -> H+ + ADP + Phosphate + (S)-2-[5-Amino-1-(5-phospho-D-ribosyl)imidazole-4-carboxamido]succinate  (cytoplasm)
   Genes: G_XHF44266__46__1 [XHF44266.1]
   Rhea 22631, 22628; KEGG R04591; MetaNetX MNXR108987

17. Adenylosuccinate lyase (ADSL2r), EC 4.3.2.2
   (S)-2-[5-Amino-1-(5-phospho-D-ribosyl)imidazole-4-carboxamido]succinate <-> 5-Amino-1-(5-Phospho-D-ribosyl)imidazole-4-carboxamide + Fumarate  (cytoplasm)
   Genes: G_XHF47103__46__1 [XHF47103.1]
   Rhea 23920, 23923; KEGG R04559; MetaNetX MNXR108966

18. Adenylsuccinate lyase (ADSL1r), EC 4.3.2.2
   N6-(1,2-Dicarboxyethyl)-AMP <-> Fumarate + AMP  (cytoplasm)
   Genes: G_XHF47103__46__1 [XHF47103.1]
   Rhea 16854, 16853; KEGG R01083; MetaNetX MNXR95493

19. Fumarate dependent DHORD (DHORDfum), EC 1.3.98.1
   (S)-Dihydroorotate + Fumarate -> Orotate + Succinate  (cytoplasm)
   Rhea 30059, 30060; KEGG R01867; MetaNetX MNXR97425

20. Purine Nucleoside Phorphoramidase (PNSPA)
   GMP-N-?-(N-?-acetyl lysine methyl ester) 5'-phosphoramidate + H2O -> N-?-acetyl lysine methyl ester + GMP  (cytoplasm)
   Genes: G_XHF45598__46__1 [XHF45598.1]

21. GMP reductase (GMPR), EC 1.7.1.7
   2 H+ + GMP + Nicotinamide adenine dinucleotide phosphate - reduced -> IMP + Ammonium + Nicotinamide adenine dinucleotide phosphate  (cytoplasm)
   Genes: G_XHF48653__46__1 [XHF48653.1]
   Rhea 17186, 17188; KEGG R01134; MetaNetX MNXR100382

22. Adenylosuccinate synthase (ADSS), EC 6.3.4.4
   L-Aspartate + IMP + GTP -> 2 H+ + Phosphate + GDP + N6-(1,2-Dicarboxyethyl)-AMP  (cytoplasm)
   Genes: G_XHF47283__46__1 [XHF47283.1]
   Rhea 15755, 15756; KEGG R01135; MetaNetX MNXR95495

23. IMP dehydrogenase (IMPD), EC 1.1.1.205
   IMP + Nicotinamide adenine dinucleotide + H2O -> H+ + Xanthosine 5'-phosphate + Nicotinamide adenine dinucleotide - reduced  (cytoplasm)
   Genes: G_XHF48653__46__1 [XHF48653.1]
   Rhea 11711, 11710; KEGG R01130; MetaNetX MNXR100830

24. GMP synthase (GMPS2), EC 6.3.5.2
   ATP + L-Glutamine + Xanthosine 5'-phosphate + H2O -> 2 H+ + Diphosphate + L-Glutamate + GMP + AMP  (cytoplasm)
   Genes: G_XHF48652__46__1 [XHF48652.1]
   Rhea 11680, 11682; KEGG R01231; MetaNetX MNXR100384

25. GMP synthase (GMPS), EC 6.3.5.2
   Ammonium + ATP + Xanthosine 5'-phosphate -> 2 H+ + Diphosphate + GMP + AMP  (cytoplasm)
   Genes: G_XHF48652__46__1 [XHF48652.1]
   Rhea 18304, 18303; KEGG R01230; MetaNetX MNXR100383

26. Dihydroorotic acid (menaquinone-8) (DHORD5)
   (S)-Dihydroorotate + Menaquinone 8 -> Menaquinol 8 + Orotate  (cytoplasm)
   Rhea 29200, 29201; MetaNetX MNXR97421

27. CTP synthase (glutamine) (CTPS2), EC 6.3.4.2
   ATP + UTP + L-Glutamine + H2O -> 2 H+ + CTP + ADP + Phosphate + L-Glutamate  (cytoplasm)
   Genes: G_XHF46824__46__1 [XHF46824.1]
   Rhea 26427, 26429; KEGG R00573; MetaNetX MNXR96945

Genes: G_XHF46275__46__1, G_XHF44679__46__1, G_XHF45148__46__1, G_XHF46488__46__1, G_XHF44263__46__1, G_XHF47103__46__1, G_XHF46516__46__1, G_XHF47283__46__1, G_XHF46067__46__1, G_XHF47047__46__1, G_XHF48652__46__1, G_XHF44262__46__1, G_XHF44266__46__1, G_XHF45598__46__1, G_XHF48915__46__1, G_XHF47761__46__1, G_XHF46386__46__1, G_XHF46824__46__1, G_XHF48653__46__1, G_XHF45113__46__1, G_XHF48748__46__1, G_XHF47216__46__1